2-Oxocarboxylic acid metabolism - Bordetella bronchiseptica 253
KEGG pathway bbh01210
Organism: Bordetella bronchiseptica 253 (Prokaryotes > Bacteria > Betaproteobacteria > Bordetella)
Genes are placed on KEGG's reference pathway by orthology. The organism may not use every step.
Class: Pathway map

2-Oxocarboxylic acids, also called 2-oxo acids and alpha-keto acids, are the most elementary set of metabolites that includes pyruvate (2-oxopropanoate), 2-oxobutanoate, oxaloacetate (2-oxosuccinate) and 2-oxoglutarate. This diagram illustrates the architecture of chain extension and modification reaction modules for 2-oxocarboxylic acids. The chain extension module RM001 is a tricarboxylic pathway where acetyl-CoA derived carbon is used to extend the chain length by one. The chain modification modules RM002 (including RM032) and RM033, together with a reductive amination step (RC00006 or RC00036), generate basic and branched-chain amino acids, respectively. The modification module RM030 is used in the biosynthesis of glucosinolates, a class of plant secondary metabolites, for conversion to oxime followed by addition of thio-glucose moiety. Furthermore, the chain extension from 2-oxoadipate to 2-oxosuberate is followed by coenzyme B biosynthesis in methonogenic archaea.

## Valine/isoleucine biosynthesis, pyruvate => valine / 2-oxobutanoate => isoleucine (module M00019, complete in this genome)
1. Pyruvate => (S)-2-Acetolactate. (S)-2-Acetolactate + CO2 <=> 2 Pyruvate (R00226, EC 2.2.1.6). Catalysed by acetolactate synthase I/II/III large subunit: ilvG (BN112_0465), ilvB (BN112_0936), ilvG (BN112_2032), BN112_2035, BN112_2244, BN112_2520, BN112_2692, ilvB (BN112_3065), BN112_3077, BN112_3458, ilvI (BN112_4528), BN112_4593; acetolactate synthase I/III small subunit: ilvH (BN112_4529).
2. (S)-2-Acetolactate <=> 3-Hydroxy-3-methyl-2-oxobutanoic acid (R05071, EC 1.1.1.86). Catalysed by ketol-acid reductoisomerase: ilvC (BN112_4530).
3. 3-Hydroxy-3-methyl-2-oxobutanoic acid => (R)-2,3-Dihydroxy-3-methylbutanoate. (R)-2,3-Dihydroxy-3-methylbutanoate + NADP+ <=> 3-Hydroxy-3-methyl-2-oxobutanoic acid + NADPH + H+ (R04440, EC 1.1.1.86). Catalysed by ketol-acid reductoisomerase: ilvC.
Alternative to steps 2-3: (S)-2-Acetolactate => (R)-2,3-Dihydroxy-3-methylbutanoate. (R)-2,3-Dihydroxy-3-methylbutanoate + NADP+ <=> (S)-2-Acetolactate + NADPH + H+ (R04439, EC 1.1.1.86). Catalysed by ketol-acid reductoisomerase: ilvC.
4. (R)-2,3-Dihydroxy-3-methylbutanoate => 3-Methyl-2-oxobutanoic acid. (R)-2,3-Dihydroxy-3-methylbutanoate <=> 3-Methyl-2-oxobutanoic acid + H2O (R04441, EC 4.2.1.9). Catalysed by dihydroxy-acid dehydratase: ilvD (BN112_0271), ilvD (BN112_2982), ilvD (BN112_4199).
5. 3-Methyl-2-oxobutanoic acid <=> L-Valine. L-Valine + 2-Oxoglutarate <=> 3-Methyl-2-oxobutanoic acid + L-Glutamate (R01214, EC 2.6.1.42). Catalysed by branched-chain amino acid aminotransferase: ilvE (BN112_4417), BN112_4623.
6. New starting compound: 2-Oxobutanoate => (S)-2-Aceto-2-hydroxybutanoate. Pyruvate + 2-Oxobutanoate <=> (S)-2-Aceto-2-hydroxybutanoate + CO2 (R08648, EC 2.2.1.6). Catalysed by acetolactate synthase I/II/III large subunit: ilvG, ilvB, BN112_2035, BN112_2244, BN112_2520, BN112_2692, BN112_3077, BN112_3458, ilvI, BN112_4593; acetolactate synthase I/III small subunit: ilvH.
7. (S)-2-Aceto-2-hydroxybutanoate <=> (R)-3-Hydroxy-3-methyl-2-oxopentanoate (R05069, EC 1.1.1.86). Catalysed by ketol-acid reductoisomerase: ilvC.
8. (R)-3-Hydroxy-3-methyl-2-oxopentanoate => (R)-2,3-Dihydroxy-3-methylpentanoate. (R)-2,3-Dihydroxy-3-methylpentanoate + NADP+ <=> (R)-3-Hydroxy-3-methyl-2-oxopentanoate + NADPH + H+ (R05068, EC 1.1.1.86). Catalysed by ketol-acid reductoisomerase: ilvC.
9. (R)-2,3-Dihydroxy-3-methylpentanoate => (S)-3-Methyl-2-oxopentanoic acid. (R)-2,3-Dihydroxy-3-methylpentanoate <=> (S)-3-Methyl-2-oxopentanoic acid + H2O (R05070, EC 4.2.1.9). Catalysed by dihydroxy-acid dehydratase: ilvD.
10. (S)-3-Methyl-2-oxopentanoic acid <=> L-Isoleucine. L-Isoleucine + 2-Oxoglutarate <=> (S)-3-Methyl-2-oxopentanoic acid + L-Glutamate (R02199, EC 2.6.1.42). Catalysed by branched-chain amino acid aminotransferase: ilvE, BN112_4623.

## Citrate cycle, first carbon oxidation, oxaloacetate => 2-oxoglutarate (module M00010, complete in this genome)
1. Oxaloacetate + Acetyl-CoA => Citrate. Citrate + CoA <=> Acetyl-CoA + H2O + Oxaloacetate (R00351, EC 2.3.3.1, 2.3.3.5). Catalysed by citrate synthase: BN112_0624, gltA (BN112_4739); 2-methylcitrate synthase: prpC (BN112_4730).
2. Citrate => Isocitrate. Citrate <=> cis-Aconitate + H2O (R01325, EC 4.2.1.3). Catalysed by aconitate hydratase: acnA (BN112_1671), acnA (BN112_2117); aconitate hydratase 2 / 2-methylisocitrate dehydratase: acnB (BN112_1665). Then: Isocitrate <=> cis-Aconitate + H2O (R01900, EC 4.2.1.3). Catalysed by aconitate hydratase: acnA; aconitate hydratase 2 / 2-methylisocitrate dehydratase: acnB. Alternatively: Citrate <=> Isocitrate (R01324, EC 4.2.1.3). Catalysed by aconitate hydratase: acnA; aconitate hydratase 2 / 2-methylisocitrate dehydratase: acnB.
3. Isocitrate => 2-Oxoglutarate. Isocitrate + NADP+ <=> Oxalosuccinate + NADPH + H+ (R01899, EC 1.1.1.42). Catalysed by isocitrate dehydrogenase: icdA (BN112_4492). Then: Oxalosuccinate <=> 2-Oxoglutarate + CO2 (R00268, EC 1.1.1.42). Catalysed by isocitrate dehydrogenase: icdA. Alternatively: Isocitrate + NADP+ <=> 2-Oxoglutarate + CO2 + NADPH + H+ (R00267, EC 1.1.1.42). Catalysed by isocitrate dehydrogenase: icdA.

## Ornithine biosynthesis, glutamate => ornithine (module M00028, complete in this genome)
1. L-Glutamate => N-Acetyl-L-glutamate. Acetyl-CoA + L-Glutamate <=> CoA + N-Acetyl-L-glutamate (R00259, EC 2.3.1.1). Catalysed by glutamate N-acetyltransferase / amino-acid N-acetyltransferase: argJ (BN112_3996); amino-acid N-acetyltransferase: argA (BN112_1207); N-acetylglutamate synthase: BN112_3408.
2. N-Acetyl-L-glutamate => N-Acetyl-L-glutamate 5-phosphate. ATP + N-Acetyl-L-glutamate <=> ADP + N-Acetyl-L-glutamate 5-phosphate (R02649, EC 2.7.2.8). Catalysed by acetylglutamate kinase: argB (BN112_3902).
3. N-Acetyl-L-glutamate 5-phosphate => N-Acetyl-L-glutamate 5-semialdehyde. N-Acetyl-L-glutamate 5-semialdehyde + Orthophosphate + NADP+ <=> N-Acetyl-L-glutamate 5-phosphate + NADPH + H+ (R03443, EC 1.2.1.38). Catalysed by N-acetyl-gamma-glutamyl-phosphate reductase: argC (BN112_4067).
4. N-Acetyl-L-glutamate 5-semialdehyde => N-Acetylornithine. N-Acetylornithine + 2-Oxoglutarate <=> N-Acetyl-L-glutamate 5-semialdehyde + L-Glutamate (R02283, EC 2.6.1.11). Catalysed by acetylornithine/N-succinyldiaminopimelate aminotransferase: argD (BN112_1527), argM (BN112_3474).
5. N-Acetylornithine => L-Ornithine. N-Acetylornithine + H2O <=> Acetate + L-Ornithine (R00669, EC 3.5.1.16). Catalysed by acetylornithine deacetylase: BN112_3631, BN112_4640. Alternatively: N-Acetylornithine + L-Glutamate <=> L-Ornithine + N-Acetyl-L-glutamate (R02282, EC 2.3.1.35). Catalysed by glutamate N-acetyltransferase / amino-acid N-acetyltransferase: argJ.

## Leucine biosynthesis, 2-oxoisovalerate => 2-oxoisocaproate (module M00432, complete in this genome)
1. 3-Methyl-2-oxobutanoic acid + Acetyl-CoA => alpha-Isopropylmalate. alpha-Isopropylmalate + CoA <=> Acetyl-CoA + 3-Methyl-2-oxobutanoic acid + H2O (R01213, EC 2.3.3.13). Catalysed by 2-isopropylmalate synthase: leuA (BN112_2984), leuA (BN112_3501).
2. alpha-Isopropylmalate => (2R,3S)-3-Isopropylmalate. alpha-Isopropylmalate <=> 2-Isopropylmaleate + H2O (R03968, EC 4.2.1.33). Catalysed by 3-isopropylmalate/(R)-2-methylmalate dehydratase large subunit: leuC (BN112_0619), leuC (BN112_1387), leuC (BN112_2427), BN112_4318; 3-isopropylmalate/(R)-2-methylmalate dehydratase small subunit: leuD (BN112_0620), leuD (BN112_1386), leuD (BN112_2428), BN112_4317. Then: (2R,3S)-3-Isopropylmalate <=> 2-Isopropylmaleate + H2O (R04001, EC 4.2.1.33). Catalysed by 3-isopropylmalate/(R)-2-methylmalate dehydratase large subunit: leuC, BN112_4318; 3-isopropylmalate/(R)-2-methylmalate dehydratase small subunit: leuD, BN112_4317.
3. (2R,3S)-3-Isopropylmalate => 4-Methyl-2-oxopentanoate. (2R,3S)-3-Isopropylmalate + NAD+ <=> (2S)-2-Isopropyl-3-oxosuccinate + NADH + H+ (R04426, EC 1.1.1.85). Catalysed by 3-isopropylmalate dehydrogenase: leuB (BN112_1385), leuB (BN112_2429). Then: 4-Methyl-2-oxopentanoate + CO2 <=> (2S)-2-Isopropyl-3-oxosuccinate (R01652). Non-enzymatic.

## Ectoine biosynthesis, aspartate => ectoine (module M00033, complete in this genome)
1. L-Aspartate => 4-Phospho-L-aspartate. ATP + L-Aspartate <=> ADP + 4-Phospho-L-aspartate (R00480, EC 2.7.2.4). Catalysed by aspartate kinase: ask (BN112_1776).
2. 4-Phospho-L-aspartate => L-Aspartate 4-semialdehyde. L-Aspartate 4-semialdehyde + Orthophosphate + NADP+ <=> 4-Phospho-L-aspartate + NADPH + H+ (R02291, EC 1.2.1.11). Catalysed by aspartate-semialdehyde dehydrogenase: asd (BN112_1384).
3. L-Aspartate 4-semialdehyde => L-2,4-Diaminobutanoate. L-Glutamate + L-Aspartate 4-semialdehyde <=> 2-Oxoglutarate + L-2,4-Diaminobutanoate (R06977, EC 2.6.1.76). Catalysed by diaminobutyrate-2-oxoglutarate transaminase: ectB (BN112_1021).
4. L-2,4-Diaminobutanoate => N(gamma)-Acetyldiaminobutyrate. L-2,4-Diaminobutanoate + Acetyl-CoA <=> N(gamma)-Acetyldiaminobutyrate + CoA (R06978, EC 2.3.1.178). Catalysed by L-2,4-diaminobutyric acid acetyltransferase: ectA (BN112_1022).
5. N(gamma)-Acetyldiaminobutyrate => Ectoine. N(gamma)-Acetyldiaminobutyrate <=> H2O + Ectoine (R06979, EC 4.2.1.108). Catalysed by L-ectoine synthase: ectC (BN112_1020).

## Isoleucine biosynthesis, pyruvate => 2-oxobutanoate (module M00535, partly present)
1. Pyruvate => (R)-2-Methylmalate. Reaction R07399. No gene is listed for this step.
2. (R)-2-Methylmalate => 2-Methylmaleate. (R)-2-Methylmalate <=> 2-Methylmaleate + H2O (R03896, EC 4.2.1.35). Catalysed by 3-isopropylmalate/(R)-2-methylmalate dehydratase large subunit: leuC, BN112_4318; 3-isopropylmalate/(R)-2-methylmalate dehydratase small subunit: leuD, BN112_4317.
3. 2-Methylmaleate => D-erythro-3-Methylmalate. 2-Methylmaleate + H2O <=> D-erythro-3-Methylmalate (R03898, EC 4.2.1.35). Catalysed by 3-isopropylmalate/(R)-2-methylmalate dehydratase large subunit: leuC, BN112_4318; 3-isopropylmalate/(R)-2-methylmalate dehydratase small subunit: leuD, BN112_4317.
4. D-erythro-3-Methylmalate => 2-Oxobutanoate. 2-Oxobutanoate + CO2 + NADH + H+ <=> D-erythro-3-Methylmalate + NAD+ (R00994, EC 1.1.1.85). Catalysed by 3-isopropylmalate dehydrogenase: leuB.

## Further reactions
Links 2-Oxoglutarate + L-Phenylalanine and L-Glutamate + Phenylpyruvate. L-Phenylalanine + 2-Oxoglutarate <=> Phenylpyruvate + L-Glutamate (R00694, EC 2.6.1.1). Catalysed by aspartate aminotransferase: aspC (BN112_1109), aatB (BN112_2402), aatB (BN112_2748), aatA (BN112_3700), BN112_4794.
Links 2-Oxoglutarate + L-Tyrosine and L-Glutamate + 3-(4-Hydroxyphenyl)pyruvate. L-Tyrosine + 2-Oxoglutarate <=> 3-(4-Hydroxyphenyl)pyruvate + L-Glutamate (R00734, EC 2.6.1.1). Catalysed by aspartate aminotransferase: aspC, aatB, aatA, BN112_4794.
2-Oxoglutarate => Succinyl-CoA. 2-Oxoglutarate + CoA + NAD+ <=> Succinyl-CoA + CO2 + NADH + H+ (R08549, EC 1.2.1.105). Catalysed by 2-oxoglutarate dehydrogenase E1 component: odhA (BN112_4747); dihydrolipoyl dehydrogenase: lpdA (BN112_0355), BN112_0812, lpdA (BN112_3728), odhL (BN112_4749); 2-oxoglutarate dehydrogenase E2 component (dihydrolipoamide succinyltransferase): odhB (BN112_4748).
2-Oxoadipate => Glutaryl-CoA. 2-Oxoadipate + CoA + NAD+ <=> Glutaryl-CoA + CO2 + NADH + H+ (R01933, EC 1.2.1.-). Catalysed by dihydrolipoyl dehydrogenase: lpdA, BN112_0812, odhL; 2-oxoglutarate dehydrogenase E2 component (dihydrolipoamide succinyltransferase): odhB.
2-Oxoadipate <=> L-2-Aminoadipate. L-2-Aminoadipate + 2-Oxoglutarate <=> 2-Oxoadipate + L-Glutamate (R01939, EC 2.6.1.39). Catalysed by 2-aminoadipate transaminase: BN112_3177, BN112_3312.
Pyruvate => Acetyl-CoA. Pyruvate + CoA + NAD+ <=> Acetyl-CoA + CO2 + NADH + H+ (R00209, EC 1.2.1.104). Catalysed by pyruvate dehydrogenase E1 component: aceE (BN112_0353), aceE (BN112_4744); dihydrolipoyl dehydrogenase: lpdA, BN112_0812, odhL; pyruvate dehydrogenase E2 component (dihydrolipoyllysine-residue acetyltransferase): aceF (BN112_0354), BN112_3720.
3-Methyl-2-oxobutanoic acid => 2-Methylpropanoyl-CoA. 3-Methyl-2-oxobutanoic acid + CoA + NAD+ <=> 2-Methylpropanoyl-CoA + CO2 + NADH + H+ (R01210, EC 1.2.1.25). Catalysed by dihydrolipoyl dehydrogenase: lpdA, BN112_0812, odhL.
2-Oxobutanoate <=> (S)-2-Aminobutanoate. (S)-2-Aminobutanoate + 2-Oxoglutarate <=> 2-Oxobutanoate + L-Glutamate (R10991, EC 2.6.1.42). Catalysed by branched-chain amino acid aminotransferase: ilvE, BN112_4623.
(S)-3-Methyl-2-oxopentanoic acid => (S)-2-Methylbutanoyl-CoA. (S)-3-Methyl-2-oxopentanoic acid + CoA + NAD+ <=> (S)-2-Methylbutanoyl-CoA + CO2 + NADH + H+ (R03171, EC 1.2.1.25). Catalysed by dihydrolipoyl dehydrogenase: lpdA, BN112_0812, odhL.
Oxaloacetate <=> L-Aspartate. L-Aspartate + 2-Oxoglutarate <=> Oxaloacetate + L-Glutamate (R00355, EC 2.6.1.1). Catalysed by aspartate aminotransferase: aspC, aatB, aatA, BN112_4794.
alpha-Isopropylmalate => (2R,3S)-3-Isopropylmalate. (2R,3S)-3-Isopropylmalate <=> alpha-Isopropylmalate (R10170, EC 4.2.1.33). Catalysed by 3-isopropylmalate/(R)-2-methylmalate dehydratase large subunit: leuC, BN112_4318; 3-isopropylmalate/(R)-2-methylmalate dehydratase small subunit: leuD, BN112_4317.
(2R,3S)-3-Isopropylmalate => 4-Methyl-2-oxopentanoate. (2R,3S)-3-Isopropylmalate + NAD+ <=> 4-Methyl-2-oxopentanoate + CO2 + NADH + H+ (R10052, EC 1.1.1.85). Catalysed by 3-isopropylmalate dehydrogenase: leuB.
4-Methyl-2-oxopentanoate <=> L-Leucine. L-Leucine + 2-Oxoglutarate <=> 4-Methyl-2-oxopentanoate + L-Glutamate (R01090, EC 2.6.1.42). Catalysed by branched-chain amino acid aminotransferase: ilvE, BN112_4623.
4-Methyl-2-oxopentanoate => 3-Methylbutanoyl-CoA. 4-Methyl-2-oxopentanoate + CoA + NAD+ <=> 3-Methylbutanoyl-CoA + CO2 + NADH + H+ (R01651, EC 1.2.1.25). Catalysed by dihydrolipoyl dehydrogenase: lpdA, BN112_0812, odhL.
L-Alanine <=> Pyruvate. L-Alanine + Glyoxylate <=> Pyruvate + Glycine (R00369, EC 2.6.1.44, 2.6.1.-). Catalysed by alanine-glyoxylate transaminase / serine-glyoxylate transaminase / serine-pyruvate transaminase: BN112_3752; 2-aminoadipate transaminase: BN112_3177, BN112_3312.
2-(2'-Methylthio)ethylmalic acid <=> 3-(2'-Methylthio)ethylmalic acid (R08620, EC 4.2.1.170). Catalysed by 3-isopropylmalate/(R)-2-methylmalate dehydratase large subunit: leuC, BN112_4318.
Links 2-Oxo-5-methylthiopentanoic acid and Homomethionine. 2-Oxo-5-methylthiopentanoic acid + L-Amino acid <=> Homomethionine + 2-Oxo acid (R08622, EC 2.6.1.-). Catalysed by branched-chain amino acid aminotransferase: ilvE, BN112_4623.
2-(3'-Methylthio)propylmalic acid <=> 3-(3'-Methylthio)propylmalic acid (R08624, EC 4.2.1.170). Catalysed by 3-isopropylmalate/(R)-2-methylmalate dehydratase large subunit: leuC, BN112_4318.
Links 2-Oxo-6-methylthiohexanoic acid and Dihomomethionine. 2-Oxo-6-methylthiohexanoic acid + L-Amino acid <=> Dihomomethionine + 2-Oxo acid (R08626, EC 2.6.1.-). Catalysed by branched-chain amino acid aminotransferase: ilvE, BN112_4623.
2-(4'-Methylthio)butylmalic acid <=> 3-(4'-Methylthio)butylmalic acid (R08628, EC 4.2.1.170). Catalysed by 3-isopropylmalate/(R)-2-methylmalate dehydratase large subunit: leuC, BN112_4318.
2-(5'-Methylthio)pentylmalic acid <=> 3-(5'-Methylthio)pentylmalic acid (R08634, EC 4.2.1.170). Catalysed by 3-isopropylmalate/(R)-2-methylmalate dehydratase large subunit: leuC, BN112_4318.
2-(6'-Methylthio)hexylmalic acid <=> 3-(6'-Methylthio)hexylmalic acid (R08641, EC 4.2.1.170). Catalysed by 3-isopropylmalate/(R)-2-methylmalate dehydratase large subunit: leuC, BN112_4318.
2-(7'-Methylthio)heptylmalic acid <=> 3-(7'-Methylthio)heptylmalic acid (R08645, EC 4.2.1.170). Catalysed by 3-isopropylmalate/(R)-2-methylmalate dehydratase large subunit: leuC, BN112_4318.

## Modules complete in this genome
Valine/isoleucine biosynthesis, pyruvate => valine / 2-oxobutanoate => isoleucine (M00019)
Ornithine biosynthesis, glutamate => ornithine (M00028)
Ectoine biosynthesis, aspartate => ectoine (M00033)
Citrate cycle, first carbon oxidation, oxaloacetate => 2-oxoglutarate (M00010)
Citrate cycle, second carbon oxidation, 2-oxoglutarate => oxaloacetate (M00011)
Leucine biosynthesis, 2-oxoisovalerate => 2-oxoisocaproate (M00432)
Pyruvate oxidation, pyruvate => acetyl-CoA (M00307)

## Related pathways
Citrate cycle (TCA cycle); Arginine biosynthesis; Alanine, aspartate and glutamate metabolism; Glycine, serine and threonine metabolism; Cysteine and methionine metabolism; Valine, leucine and isoleucine biosynthesis; Lysine biosynthesis; Lysine degradation; Pyruvate metabolism; Propanoate metabolism; Methane metabolism
